One carbon pool by folate in an organism or community that the file does not name
Subsystem of SRR9220598.asm1 (Gibbons-Lab/2021_microbiome_course_data), a genome-scale metabolic model of an organism or community that the file does not name. It holds 3 reactions and 5 genes.
The model file names no subsystems; reactions are grouped by the subsystem or pathway that their identifiers have in BiGG, VMH, KEGG or MetaCyc, so a group may be only a fragment of its pathway.

- 7,8-Dihydrofolate + H+ + NADH -> NAD+ + 5,6,7,8-Tetrahydrofolate in the cytosol. Dihydrofolate reductase (NAD+) (EC 1.5.1.3), encoded by k141_39_54 or k141_88_72.
- S Aminomethyldihydrolipoylprotein CH6NS2X + 5,6,7,8-Tetrahydrofolate -> Dihydrolipolprotein H2S2X + 5,10-Methylenetetrahydrofolate + Ammonium in the cytosol. Glycine cleavage complex (EC 2.1.2.10), encoded by k141_39_143 or (k141_39_142 and k141_39_143).
- N1-(5-Phospho-D-ribosyl)glycinamide + H2O + 5,10-Methenyltetrahydrofolate -> N2-Formyl-N1-(5-phospho-D-ribosyl)glycinamide + 2 H+ + 5,6,7,8-Tetrahydrofolate in the cytosol. FGFT_1, encoded by k141_106_93.